AGORA2 Vallitalea sp S15: Galactose metabolism
Organism: Vallitalea sp S15
7 reactions and 28 genes.

- D-Glucose 1-phosphate + H+ + UTP ⇌ Diphosphate + UDPglucose in the cytosol. UTP-Glucose-1-Phosphate Uridylyltransferase (EC 2.7.7.9), encoded by C1Y58_RS18000 or C1Y58_RS22265.
- UDPglucose ⇌ UDP-D-galactose(2-) in the cytosol. UDPglucose 4-Epimerase (EC 5.1.3.2), encoded by C1Y58_RS02740 or C1Y58_RS17605 or C1Y58_RS20890 or C1Y58_RS22350.
- D-galactopyranose 1-phosphate + H+ + UTP ⇌ Diphosphate + UDP-D-galactose(2-) in the cytosol. Galactose-1-Phosphate Uridylyltransferase (EC 2.7.7.10, 2.7.7.64), encoded by C1Y58_RS20885 or C1Y58_RS02220 or C1Y58_RS17290.
- Galactitol 1-phosphate + NAD+ ⇌ H+ + NADH + D-Tagatose 6-phosphate in the cytosol. Galactitol-1-phosphate dehydrogenase (EC 1.1.1.251), encoded by C1Y58_RS01855.
- H2O + Lactose → D-Galactose + D-glucose in the cytosol. b-galactosidase (EC 3.2.1.23), encoded by C1Y58_RS21580 or C1Y58_RS05650 or C1Y58_RS02745 or C1Y58_RS13795 or C1Y58_RS24785 or C1Y58_RS08575 or C1Y58_RS17415 or C1Y58_RS11685 or C1Y58_RS21840 or C1Y58_RS13035 or C1Y58_RS16710 or C1Y58_RS16470 or C1Y58_RS18685 or C1Y58_RS07115 or C1Y58_RS24755 or C1Y58_RS09215.
- ATP + D-Galactose → ADP + D-galactopyranose 1-phosphate + H+ in the cytosol. Galactokinase (EC 2.7.1.6), encoded by C1Y58_RS20905.
- D-Tagatose 1,6-biphosphate ⇌ Dihydroxyacetone phosphate + Glyceraldehyde 3-phosphate in the cytosol. Tagatose-bisphosphate aldolase (EC 4.1.2.40), encoded by C1Y58_RS01850.